Porphyrin and chlorophyll metabolism in Malacoplasma penetrans HF-2
Subsystem of 272633.4 (emmamglass/ProbioticsAndWomensHealth), a genome-scale metabolic model of Malacoplasma penetrans HF-2. It holds 6 reactions and 6 genes.
The model file names no subsystems; reactions are grouped by the subsystem or pathway that their identifiers have in BiGG, VMH, KEGG or MetaCyc, so a group may be only a fragment of its pathway.
Identifiers like mph:MLP_02930 are KEGG genes, often of other species, which seem to stand in for this genome's matching genes.

1. Ferroxidase, Iron Ii:Oxygen Oxidoreductase, EC 1.16.3.1
   O2 + 4 Fe2+ + 4 H+ ⇌ 4 fe3 + 2 H2O  (cytosol)
   Genes: mph:MLP_02930

2. Hydrogenobyrinic-Acid-A,C-Diamide:Cobalt Cobalt-Ligase (Adp-Forming), EC 6.6.1.2
   Co2+ + Hydrogenobyrinate diamide + H2O + ATP ⇌ Cob(II)yrinate diamide + ADP + Phosphate + 5 H+  (cytosol)
   Genes: mpe:MYPE5800

3. S-Adenosyl-L-Methionine:Cobalt-Precorrin-5B (C1)-Methyltransferase, EC 2.1.1.195
   Cobalt-precorrin 5B + S-Adenosyl-L-methionine ⇌ Cobalt-precorrin 6 + S-Adenosyl-homocysteine + H+  (cytosol)
   Genes: pth:PTH_0951

4. Anaerobic Cobalt Chelatase, EC 4.99.1.3
   Sirohydrochlorin + Co2+ ⇌ Cobalt-precorrin 2 + 2 H+  (cytosol)
   Genes: kal:KALB_1452

5. Magnesium-protoporphyrin IX chelatase, EC 6.6.1.1
   Mg + Protoporphyrin + H2O + ATP ⇌ Mg-protoporphyrin IX + ADP + Phosphate + 3 H+  (cytosol)
   Genes: afo:Afer_0817

6. Coproporphyrinogen-Iii:S-Adenosyl-L-Methionine Oxidoreductase(Decarboxylating), EC 1.3.98.3, 1.3.99.22
   CoproporphyrinogenIII + 2 S-Adenosyl-L-methionine ⇌ ProtoporphyrinogenIX + 2 5'-Deoxyadenosine + 2 CO2 + 2 L-Methionine  (cytosol)
   Genes: uur:UU274